Carotenoid biosynthesis in an organism or community that the file does not name
Subsystem of ModelinRefCondition_mgdg183_6_9_12_c (bgoli/cbmpy-dev), a genome-scale metabolic model of an organism or community that the file does not name. It holds 13 reactions.
The model file names no subsystems; reactions are grouped by the subsystem or pathway that their identifiers have in BiGG, VMH, KEGG or MetaCyc, so a group may be only a fragment of its pathway.

- 2 Geranylgeranyl diphosphate → Diphosphate + Prephytoene diphosphate in the cytosol. Geranylgeranyl-diphosphate_geranylgeranyl-diphosphate geranylgeranyltransferase (EC 2.5.1.32, 2.5.1.99), no gene assigned.
- Prephytoene diphosphate → Diphosphate + Phytoene in the cytosol. prephytoene diphosphate_geranylgeranyl-diphosphategeranylgeranyltransferase, no gene assigned.
- Nicotinamide adenine dinucleotide + Phytoene → H+ + Nicotinamide adenine dinucleotide - reduced + Phytofluene in the cytosol. Phytoene dehydrogenase, no gene assigned.
- Nicotinamide adenine dinucleotide phosphate + Phytofluene → H+ + Nicotinamide adenine dinucleotide phosphate - reduced + zeta-Carotene in the cytosol. Phytofluene dehydrogenase(2), no gene assigned.
- H+ + O2 + Nicotinamide adenine dinucleotide phosphate - reduced + zeta-Carotene → 2 H2O + Nicotinamide adenine dinucleotide phosphate + Neurosporene in the cytosol. zeta-carotene desaturase, no gene assigned.
- H+ + O2 + Nicotinamide adenine dinucleotide phosphate - reduced + Neurosporene → 2 H2O + Nicotinamide adenine dinucleotide phosphate + Lycopene in the cytosol. zeta-carotene desaturase(2), no gene assigned.
- Lycopene → gamma-Carotene in the cytosol. Lycopene cyclase (EC 5.5.1.19), no gene assigned.
- gamma-Carotene → beta-Carotene in the cytosol. gamma carotene bcyclase (EC 5.5.1.19), no gene assigned.
- O2 + beta-Carotene → H2O + Echinenone in the cytosol. beta-carotene ketolase (EC 1.13.99, 1.14.99), no gene assigned.
- H+ + O2 + Nicotinamide adenine dinucleotide phosphate - reduced + beta-Carotene → H2O + Nicotinamide adenine dinucleotide phosphate + beta-Cryptoxanthin in the cytosol. beta-carotene hydroxylase, no gene assigned.
- H+ + O2 + Nicotinamide adenine dinucleotide phosphate - reduced + beta-Cryptoxanthin → H2O + Nicotinamide adenine dinucleotide phosphate + Zeaxanthin in the cytosol. beta-carotene hydroxylase, no gene assigned.
- Nicotinamide adenine dinucleotide + Phytofluene → H+ + Nicotinamide adenine dinucleotide - reduced + zeta-Carotene in the cytosol. Phytofluene dehydrogenase, no gene assigned.
- Nicotinamide adenine dinucleotide phosphate + Phytoene → H+ + Nicotinamide adenine dinucleotide phosphate - reduced + Phytofluene in the cytosol. Phytoene dehydrogenase(2), no gene assigned.